AGORA2 Helicobacter pylori Hp H 6, a genome-scale metabolic model of Helicobacter pylori Hp H 6: subsystems with one or two reactions
Reactions are grouped by the subsystem they have in other AGORA2 strains.

Ascorbate and aldarate metabolism
1. 2-Dehydro-3-deoxy-L-arabinonate hydro-lyase (2DDPENTHL), EC 4.2.1.43
   2-Dehydro-3-deoxy-L-pentonate => 2,5-Dioxopentanoate + Water  (cytoplasm)
   Genes: WP_000659871.1 or AYS12_RS00635
2. L-Gulono-1,4-lactone lactonohydrolase (LGCN14LACH)
   L-gulono-1,4-lactone + Water <=> L-gulonate + proton  (cytoplasm)
   Genes: WP_000173956.1

Benzoate degradation
1. 4-oxalocrotonate tautomerase (2HMCOXT), EC 5.3.2.6
   2-Hydroxymuconate <=> 4-Oxalocrotonate  (cytoplasm)
   Genes: AYS12_RS04945

Butanoate metabolism
1. 2-hydroxyglutarate dehydrogenase (2HYDOGDH), EC 1.1.99.2
   2-Oxoglutarate + proton + Nicotinamide adenine dinucleotide - reduced <=> 2-hydroxyglutarate + Nicotinamide adenine dinucleotide  (cytoplasm)
   Genes: WP_000285153.1

Zeatin biosynthesis
1. 2-Isopentenyl-diphosphate:ATP delta2-isopentenyltransferase (2IPDPIPT)
   ATP + Dimethylallyl diphosphate + proton <=> Isopentenyladenosine-5-triphosphate + Diphosphate  (cytoplasm)
   Genes: AYS12_RS06575 or WP_000636107.1
2. 2-Isopentenyl-diphosphate:ADP delta2-isopentenyltransferase (IPDPIPT)
   ADP + Dimethylallyl diphosphate + proton <=> Isopnetenyladenosine-5-diphosphate + Diphosphate  (cytoplasm)
   Genes: AYS12_RS06575 or WP_000636107.1

Carbon fixation pathways in prokaryotes
1. 3-Hydroxypropionyl-CoA hydro-lyase (3HPCOAHL)
   3-hydroxypropanoyl-CoA(4-) <=> Water + acryloyl-CoA(4-)  (cytoplasm)
   Genes: WP_001124087.1 or AYS12_RS05860

Aminobenzoate degradation
1. 4 hydroxybenzoate carboxy lyase phenol forming (4HBZCL)
   4-hydroxybenzoate + proton <=> Carbon dioxide + Phenol  (cytoplasm)
   Genes: WP_000226228.1
2. Acylamide aminohydrolase (BZAMAH), EC 3.5.1.4
   Benzamide + Water => benzoate + Ammonium  (cytoplasm)
   Genes: AYS12_RS01895

Plant polysaccharide degradation
1. UDP-apiose:apigenin 7-O-beta-D-glucoside 2-O-beta-D-apiofuranosyltransferase (ABGAFT)
   Apigenin 7-O-beta-D-glucoside + UDP-apiose <=> Apigenin 7-O-[beta-D-apiosyl-(1->2)-beta-D-glucoside] + proton + UDP  (cytoplasm)
   Genes: AYS12_RS01830

Steroid metabolism
1. Acetyl-CoA:cortisol O-acetyltransferase (ACCOACORAT)
   Acetyl-CoA + cortisol <=> Coenzyme A + Hydrocortisone acetate  (cytoplasm)
   Genes: WP_000886345.1

Nucleotide salvage pathway
1. Adenine Phosphoribosyltransferase (ADPT), EC 2.4.2.7, 2.4.2.8
   Adenine + 5-Phospho-alpha-D-ribose 1-diphosphate => AMP + Diphosphate  (cytoplasm)
   Genes: WP_001006128.1 or AYS12_RS03160
2. Guanine Phosphoribosyltransferase (GUAPRT), EC 2.4.2.22, 2.4.2.7, 2.4.2.8
   Guanine + 5-Phospho-alpha-D-ribose 1-diphosphate => GMP + Diphosphate  (cytoplasm)
   Genes: AYS12_RS03940

Atrazine degradation
1. biuret amidohydrolase (BUAMDH)
   Biuret + Water <=> Allophanate + Ammonium  (cytoplasm)
   Genes: AYS12_RS04295 or WP_001185822.1
2. Biuret amidohydrolase (BURTADH)
   Biuret + Water + proton <=> Carbon dioxide + Ammonium + Urea  (cytoplasm)
   Genes: WP_001185822.1 or AYS12_RS04295

Transport, extracellular
1. Benzamide diffusion extracellular to periplasm (BZAMtex)
   Benzamide [extracellular] <=> Benzamide [periplasm]

C5-branched dibasic acid metabolism
1. (3S)-citryl-CoA oxaloacetate-lyase (acetyl-CoA-forming) (CCOAOAAL)
   (3S)-Citryl-CoA <=> Acetyl-CoA + proton + Oxaloacetate  (cytoplasm)
   Genes: WP_000208846.1 or AYS12_RS01890

Oxidative phosphorylation
1. Cytochrome c peroxidase (CCP), EC 1.11.1.5
   2 Ferrocytochrome C + Hydrogen peroxide + 2 proton => 2 Ferricytochrome c + 2 Water  (cytoplasm)
   Genes: WP_001889948.1
2. Inorganic Diphosphatase (PPA), EC 3.6.1.1
   Water + Diphosphate => proton + 2 hydrogenphosphate  (cytoplasm)
   Genes: AYS12_RS03390 or WP_001047383.1

Squalene and cholesterol synthesis
1. Diphosphomevalonate Decarboxylase, Cytosol (DPMVDc)
   (R)-5-Diphosphomevalonate + ATP => ADP + Carbon dioxide + Isopentenyl diphosphate + hydrogenphosphate  (cytoplasm)
   Genes: WP_001889737.1
2. (2E,6E)-farnesyl-diphosphate diphosphate-lyase(alpha-farnesene-forming) (FDPDPL)
   Farnesyl diphosphate <=> alpha-Farnesene + Diphosphate  (cytoplasm)
   Genes: WP_001094082.1 or AYS12_RS03610

tRNA Charging
1. glutamyl-tRNA reductase (GLUTRR), EC 1.2.1.70
   L-Glutamyl-tRNA(Glu) + proton + Nicotinamide adenine dinucleotide phosphate - reduced => L-Glutamate 1-semialdehyde + Nicotinamide adenine dinucleotide phosphate + tRNA (Glu)  (cytoplasm)
   Genes: AYS12_RS01620 or WP_000418395.1
2. Glutamyl-tRNA synthetase (GLUTRS), EC 6.1.1.17
   ATP + L-glutamate + tRNA (Glu) => AMP + L-Glutamyl-tRNA(Glu) + Diphosphate  (cytoplasm)
   Genes: AYS12_RS02670

Glyoxylate and dicarboxylate metabolism
1. Glycolate oxidase (GLYCTO1), EC 1.1.3.15
   glycolate + O2 => glyoxylate + Hydrogen peroxide  (cytoplasm)
   Genes: AYS12_RS02835
2. (S)-2-Hydroxy-acid:oxygen 2-oxidoreductase (HAOR)
   O2 + (S)-2-Hydroxy acid <=> 2-Oxocarboxylate + Hydrogen peroxide  (cytoplasm)
   Genes: AYS12_RS02835

Geraniol degradation
1. geranial:NAD+ oxidoreductase (GRNLOR)
   Water + Nicotinamide adenine dinucleotide + trans-Citral <=> Geranic acid + 2 proton + Nicotinamide adenine dinucleotide - reduced  (cytoplasm)
   Genes: AYS12_RS06320 or WP_000860853.1

Sphingolipid metabolism
1. Sphingomyelin Phosphodiesterase (HMR_0795), EC 3.1.4.12
   Water + sphingomyelin betaine => choline phosphate(1-) + N-acylsphingosine + proton  (cytoplasm)
   Genes: WP_001228585.1 or AYS12_RS00945

Selenoamino acid metabolism
1. Cystathionine Gamma-Lyase (HMR_7137), EC 4.4.1.1
   Water + selenomethionine <=> 2-Oxobutanoate + Methaneselenol + Ammonium  (cytoplasm)
   Genes: 992061.3.208.peg
2. Selanocystathionine Beta-Synthase (SELCYSTS), EC 4.2.1.22
   Selenohomocysteine + L-serine => Water + Selenocystathionine  (cytoplasm)
   Genes: AYS12_RS00960

Histidine metabolism
1. iad[c] amidohydrolase (INHINDH), EC 3.5.1.4
   Water + Indole-3-acetamide => indole-3-acetate + Ammonium  (cytoplasm)
   Genes: AYS12_RS01895
2. Imidazolonepropionase (IZPN), EC 3.5.2.7
   4-Imidazolone-5-propanoate + Water => N-Formimidoyl-L-glutamate + proton  (cytoplasm)
   Genes: AYS12_RS07895 or WP_000604473.1

Taurine and hypotaurine metabolism
1. 3-Sulfoalanine Carboxy-Lyase (LCYSTCBOXL), EC 4.1.1.15, 4.1.1.29
   L-cysteate(1-) + proton => Carbon dioxide + Taurine  (cytoplasm)
   Genes: WP_001158560.1 or AYS12_RS05500
2. L-arginine:taurine amidinotransferase (TAUAT)
   L-arginine + Taurine <=> Ornithine + Taurocyamine  (cytoplasm)
   Genes: WP_001155146.1 or AYS12_RS07680

Histone phosphorylation
1. [Protein]-L-serine epimerase (LSERE)
   Protein serine <=> [Protein]-D-serine  (cytoplasm)
   Genes: AYS12_RS03045 or WP_000690288.1

Limonene and pinene degradation
1. cis-2-Methyl-5-isopropylhexa-2,5-dienal dehydrogenase (MIPHDDH)
   cis-2-Methyl-5-isopropylhexa-2,5-dienal + Water + Nicotinamide adenine dinucleotide <=> cis-2-Methyl-5-isopropylhexa-2,5-dienoic acid + 2 proton + Nicotinamide adenine dinucleotide - reduced  (cytoplasm)
   Genes: AYS12_RS06320 or WP_000860853.1
2. trans-2-Methyl-5-isopropylhexa-2,5-dienal dehydrogenase (TMIPHDH)
   Water + Nicotinamide adenine dinucleotide + trans-2-Methyl-5-isopropylhexa-2,5-dienal <=> 2 proton + Nicotinamide adenine dinucleotide - reduced + trans-2-Methyl-5-isopropylhexa-2,5-dienoic acid  (cytoplasm)
   Genes: WP_000860853.1 or AYS12_RS06320

Naphthalene degradation
1. Spore photoproduct lyase (EC 4.1.99.-) (NP2MSUCCS)
   2-Methylnaphthalene + Fumarate => Naphthyl-2-methyl-succinic acid  (cytoplasm)
   Genes: WP_000603429.1

Cyanoamino acid metabolism
1. (Z)-phenylacetaldehyde-oxime hydro-lyase (PACALDOHL)
   (Z)-Phenylacetaldehyde oxime <=> Benzyl cyanide + Water  (cytoplasm)
   Genes: WP_000917951.1 or AYS12_RS05030

Vitamin A metabolism
1. Retinol Dehydrogenase (All-Trans) (RDH1), EC 1.1.1.1, 1.1.1.105
   Nicotinamide adenine dinucleotide + All-trans-Retinol <=> proton + Nicotinamide adenine dinucleotide - reduced + All-trans-Retinal  (cytoplasm)
   Genes: AYS12_RS05880 or AYS12_RS07905
2. Retinol Isomerase (11-Cis) (RETI1), EC 5.2.1.7
   All-trans-Retinol <=> 11-cis-retinol  (cytoplasm)
   Genes: WP_000161064.1

Starch and sucrose metabolism
1. Sucrose:sucrose 1F-beta-D-fructosyltransferase (S1FBFRCTSLT)
   2 Sucrose <=> 1F-beta-D-Fructosylsucrose + D-glucose  (cytoplasm)
   Genes: WP_000559457.1

Isoquinoline alkaloid biosynthesis
1. S-Adenosyl-L-methionine:unsaturated-phospholipid methyltransferase (SALMMT)
   S-Adenosyl-L-methionine + Phospholipid olefinic fatty acid <=> S-Adenosyl-L-homocysteine + proton + Phospholipid methylene fatty acid  (cytoplasm)
   Genes: AYS12_RS07620

Others
1. Peptide-methionine thioredoxin-disulfide S-oxidoreductase (TRDOXOX)
   Water + Peptide-L-methionine + Oxidized thioredoxin <=> Peptide-L-methionine (R)-S-oxide + Reduced thioredoxin  (cytoplasm)
   Genes: WP_000866581.1 or AYS12_RS01545

CoA catabolism
1. ATP:Pantothenate 4-Phosphotransferase (r0679), EC 2.7.1.33
   N-[(R)-pantothenoyl]-L-cysteinate + ATP <=> N-((R)-4-Phosphopantothenoyl)-L-cysteine + ADP + proton  (cytoplasm)
   Genes: WP_025444838.1

Bile acid synthesis
1. Alcohol Dehydrogenase Bile Acid Biosynthesis (r0739)
   Nicotinamide adenine dinucleotide + 5beta-cholestane-3alpha,7alpha,26-triol <=> proton + Nicotinamide adenine dinucleotide - reduced + 3alpha,7alpha-dihydroxy-5beta-cholestan-26-al  (cytoplasm)
   Genes: AYS12_RS07905 or AYS12_RS05880